Organism: Pseudomonas aeruginosa (strain ATCC 15692 / PAO1 / 1C / PRS 101 / LMG 12228)
Category: Metabolite Pathway / Metabolic
Propagated by homology from SMP0641531

Description
Phospholipids are membrane components in E. coli. The major phospholipids of E. coli are phosphatidylethanolamine, phosphatidylglycerol, and cardiolipin. All phospholipids contain sn-glycerol-3-phosphate esterified with fatty acids at the sn-1 and sn-2 positions. The reaction starts from a glycerone phosphate (dihydroxyacetone phosphate) produced in glycolysis. The glycerone phosphate is transformed into an sn-glycerol 3-phosphate (glycerol 3 phosphate) by NADPH-driven glycerol-3-phosphate dehydrogenase. sn-Glycerol 3-phosphate is transformed to a 1-acyl-sn-glycerol 3-phosphate (lysophosphatidic acid). This can be achieved by an sn-glycerol-3-phosphate acyltransferase that interacts either with a long-chain acyl-CoA or with an acyl-[acp]. The 1-acyl-sn-glycerol 3-phosphate is transformed into a 1,2-diacyl-sn-glycerol 3-phosphate (phosphatidic acid) through a 1-acylglycerol-3-phosphate O-acyltransferase. This compound is then converted into a CPD-diacylglycerol through a CTP phosphatidate cytididyltransferase. CPD-diacylglycerol can be transformed either into an L-1-phosphatidylserine or an L-1-phosphatidylglycerol-phosphate through a phosphatidylserine synthase or a phosphatidylglycerophosphate synthase, respectively. The L-1-phosphatidylserine transforms into L-1-phosphatidylethanolamine through a phosphatidylserine decarboxylase. On the other hand, L-1-phosphatidylglycerol-phosphate gets transformed into an L-1-phosphatidyl-glycerol through a phosphatidylglycerophosphatase. These 2 products combine to produce a cardiolipin and an ethanolamine. The L-1 phosphatidyl-glycerol can also interact with cardiolipin synthase resulting in a glycerol and a cardiolipin.

Pathway: Cardiolipin Biosynthesis CL(19:0/16:1(9Z)/19:0/16:1(9Z)) (SMP0673907)